model_modified (SysBioChalmers/EnzymeConstrained_humanModels): Beta oxidation of branched-chain fatty acids (mitochondrial)
Organism: Homo sapiens
13 reactions and 9 genes.

reaction | equation | compartment | EC | gene rule | PMID
HMR_3522: Medium-Chain Acyl Coenzyme A Dehydrogenase | 4(R),8-dimethyl-nonanoyl-CoA + FAD => 4(R),8-dimethyl-trans-2-nonenoyl-CoA + FADH2 | mitochondria | 1.3.8.7, 1.3.8.8 | ACADM | 10407780, 9819701, 9469587
HMR_3523 | 4(R),8-dimethyl-trans-2-nonenoyl-CoA + H2O => 3(S)-hydroxy-4(R),8-dimethyl-nonanoyl-CoA | mitochondria | 4.2.1.17 | HADHA and EHHADH and ECHS1 | 10407780, 9819701, 9469587
HMR_3524 | 3(S)-hydroxy-4(R),8-dimethyl-nonanoyl-CoA + NAD+ => 3-oxo-4(R),8-dimethyl-nonanoyl-CoA + H+ + NADH | mitochondria | 1.1.1.35, 1.1.1.211 | HSD17B10 and HADHA and HADH | 10407780, 9819701, 9469587
HMR_3525 | 3-oxo-4(R),8-dimethyl-nonanoyl-CoA + CoA => 2(R),6-dimethyl-heptanoyl-CoA + acetyl-CoA | mitochondria | 2.3.1.16, 1.1.1.211 | HADHA and HADHB and ACAA2 | 10407780, 9819701, 9469587
HMR_3526 | 2(R),6-dimethyl-heptanoyl-CoA => 2(S),6-dimethyl-heptanoyl-CoA | mitochondria | 5.1.99.4 | AMACR | 10407780, 9819701, 9469587
HMR_3527 | 2(S),6-dimethyl-heptanoyl-CoA + FAD => 2,6-dimethyl-trans-2-heptenoyl-CoA + FADH2 | mitochondria | 1.3.8.7, 1.3.8.8 | ACADM | 10407780, 9819701, 9469587
HMR_3528 | 2,6-dimethyl-trans-2-heptenoyl-CoA + H2O => 3(S)-hydroxy-2(S),6-dimethyl-heptanoyl-CoA | mitochondria | 4.2.1.17 | HADHA and EHHADH and ECHS1 | 9469587, 10407780, 9819701
HMR_3529 | 3(S)-hydroxy-2(S),6-dimethyl-heptanoyl-CoA + NAD+ => 3-oxo-(2S)-methylisocapryloyl-CoA + H+ + NADH | mitochondria | 1.1.1.35, 1.1.1.211 | HSD17B10 and HADHA and HADH | 10407780, 9819701, 9469587
HMR_3530 | 3-oxo-(2S)-methylisocapryloyl-CoA + CoA => 4-methyl-pentanoyl-CoA + propanoyl-CoA | mitochondria | 2.3.1.16, 1.1.1.211 | HADHA and HADHB and ACAA2 | 10407780, 9819701, 9469587
HMR_3531 | 4-methyl-pentanoyl-CoA + FAD => 4-methyl-trans-2-pentenoyl-CoA + FADH2 | mitochondria | 1.3.8.7, 1.3.8.8 | ACADM | 9469587, 9819701, 10407780
HMR_3532 | 4-methyl-trans-2-pentenoyl-CoA + H2O => 3(S)-hydroxy-4-methyl-pentanoyl-CoA | mitochondria | 4.2.1.17 | HADHA and EHHADH and ECHS1 | 10407780, 9819701, 9469587
HMR_3533 | 3(S)-hydroxy-4-methyl-pentanoyl-CoA + NAD+ => 3-oxo-4-methyl-pentanoyl-CoA + H+ + NADH | mitochondria | 1.1.1.35, 1.1.1.211 | HSD17B10 and HADHA and HADH | 10407780, 9819701, 9469587
HMR_3534 | 3-oxo-4-methyl-pentanoyl-CoA + CoA => acetyl-CoA + isobutyryl-CoA | mitochondria | 2.3.1.16, 1.1.1.211 | HADHA and HADHB and ACAA2 | 10407780, 9819701, 9469587

Genes: ACADM, HADHA, EHHADH, ECHS1, HSD17B10, HADH, HADHB, ACAA2, AMACR